Tyrosine metabolism in Homo sapiens
Subsystem of Generic genome-scale metabolic model of Homo sapiens (QuantitativeBiology/ai-hackathon-humangem), a genome-scale metabolic model of Homo sapiens. It holds 77 reactions and 50 genes.

- 5,6-dihydroxyindole-2-carboxylate -> Melanin in the cytosol. Tyrosinase (EC 1.14.18.-), encoded by TYRP1. PMID 9434945.
- 3,3-diiodo-L-thyronine-4-O-sulfate + H2O <-> 3,3-diiodo-L-thyronine + H+ + sulfate in the Golgi apparatus. Steryl-Sulfatase (EC 3.1.6.2), encoded by STS. PMID 11861502, 2765556, 3988241, 7263841, 8767510.
- 3,5-diiodo-L-thyronine-4-O-sulfate + H2O <-> 3,5-diiodo-L-thyronine + H+ + sulfate in the Golgi apparatus. Steryl-Sulfatase (EC 3.1.6.2), encoded by STS. PMID 11861502, 2765556, 3988241, 7263841, 8767510.
- 3-monoiodo-L-thyronine-4-O-sulfate + H2O <-> 3-monoiodo-L-thyronine + H+ + sulfate in the Golgi apparatus. Steryl-Sulfatase (EC 3.1.6.2), encoded by STS. PMID 11861502, 2765556, 3988241, 7263841, 8767510.
- 3,3-diiodo-L-thyronine-4-O-sulfate + H2O <-> 3,3-diiodo-L-thyronine + H+ + sulfate in the endoplasmic reticulum. Steryl-Sulfatase (EC 3.1.6.2), encoded by STS. PMID 11861502, 2765556, 3988241, 7263841, 8767510.
- 3,5-diiodo-L-thyronine-4-O-sulfate + H2O <-> 3,5-diiodo-L-thyronine + H+ + sulfate in the endoplasmic reticulum. Steryl-Sulfatase (EC 3.1.6.2), encoded by STS. PMID 11861502, 2765556, 3988241, 7263841, 8767510.
- 3-monoiodo-L-thyronine-4-O-sulfate + H2O <-> 3-monoiodo-L-thyronine + H+ + sulfate in the endoplasmic reticulum. Steryl-Sulfatase (EC 3.1.6.2), encoded by STS. PMID 11861502, 2765556, 3988241, 7263841, 8767510.
- UDP-glucuronate + 3,5,3,5-Tetraiodothyroacetate -> H+ + UDP + 3,5,3,5-Tetraiodothyroacetate-Beta-D-Glucuronoside in the cytosol. Glucuronosyltransferase (EC 2.4.1.17), encoded by UGT1A1. PMID 3090812, 7364927, 8070342, 9633995.
- UDP-glucuronate + 3,5,3,5-Tetraiodothyroacetate -> H+ + UDP + 3,5,3,5-Tetraiodothyroacetate-Beta-D-Glucuronoside in the endoplasmic reticulum. Glucuronosyltransferase (EC 2.4.1.17), encoded by UGT2B10 or UGT2B28 or UGT2B4 or UGT1A6 or UGT2B7 or UGT2B15 or UGT2B17 or UGT2B11 or UGT1A5 or UGT1A9 or UGT1A1 or UGT1A10 or UGT1A3 or UGT1A7 or UGT1A4. PMID 3090812, 7364927, 8070342, 9633995.
- UDP-glucuronate + 3,3,5-Triiodothyroacetate -> H+ + UDP + 3,3,5-Triiodothyroacetate-Beta-D-Glucuronoside in the cytosol. Glucuronosyltransferase (EC 2.4.1.17), encoded by UGT1A1. PMID 2229315, 8070342, 9633995.
- UDP-glucuronate + 3,3,5-Triiodothyroacetate -> H+ + UDP + 3,3,5-Triiodothyroacetate-Beta-D-Glucuronoside in the endoplasmic reticulum. Glucuronosyltransferase (EC 2.4.1.17), encoded by UGT2B10 or UGT2B28 or UGT2B4 or UGT1A6 or UGT2B7 or UGT2B15 or UGT2B17 or UGT2B11 or UGT1A5 or UGT1A9 or UGT1A1 or UGT1A10 or UGT1A3 or UGT1A7 or UGT1A4. PMID 2229315, 8070342, 9633995.
- UDP-glucuronate + 3,5,3-Triiodothyroacetate -> H+ + UDP + 3,5,3-Triiodothyroacetate-Beta-D-Glucuronoside in the cytosol. Glucuronosyltransferase (EC 2.4.1.17), encoded by UGT1A1. PMID 2229315, 8070342, 9633995.
- UDP-glucuronate + 3,5,3-Triiodothyroacetate -> H+ + UDP + 3,5,3-Triiodothyroacetate-Beta-D-Glucuronoside in the endoplasmic reticulum. Glucuronosyltransferase (EC 2.4.1.17), encoded by UGT2B10 or UGT2B28 or UGT2B4 or UGT1A6 or UGT2B7 or UGT2B15 or UGT2B17 or UGT2B11 or UGT1A5 or UGT1A9 or UGT1A1 or UGT1A10 or UGT1A3 or UGT1A7 or UGT1A4. PMID 2229315, 8070342, 9633995.
- UDP-glucuronate + 3,5-Diiodothyroacetate -> H+ + UDP + 3,5-Diiodothyroacetate-Beta-D-Glucuronoside in the cytosol. Glucuronosyltransferase (EC 2.4.1.17), encoded by UGT1A1. PMID 2627761, 7410532, 8070342, 9633995.
- UDP-glucuronate + 3,5-Diiodothyroacetate -> H+ + UDP + 3,5-Diiodothyroacetate-Beta-D-Glucuronoside in the endoplasmic reticulum. Glucuronosyltransferase (EC 2.4.1.17), encoded by UGT2B10 or UGT2B28 or UGT2B4 or UGT1A6 or UGT2B7 or UGT2B15 or UGT2B17 or UGT2B11 or UGT1A5 or UGT1A9 or UGT1A1 or UGT1A10 or UGT1A3 or UGT1A7 or UGT1A4. PMID 2627761, 7410532, 8070342, 9633995.
- GSH + L-dopaquinone <-> 5-S-glutathionyl-L-dopa in the peroxisome. Glutathione Transferase (EC 2.5.1.18), encoded by GSTK1. PMID 10903891.
- adrenochrome + GSH <-> 5-S-glutathionyl-adrenochrome hydroquinone in the peroxisome. Glutathione Transferase (EC 2.5.1.18), encoded by GSTK1. PMID 9038184, 9164836.
- GSH + noradrenochrome <-> 5-S-glutathionyl-noradrenochrome hydroquinone in the peroxisome. Glutathione Transferase (EC 2.5.1.18), encoded by GSTK1. PMID 9038184, 9164836.
- GSH + L-dopachrome <-> 5-S-glutathionyl-dopachrome hydroquinone in the peroxisome. Glutathione Transferase (EC 2.5.1.18), encoded by GSTK1. PMID 10903891.
- dopamine + H2O2 -> dopamine-O-quinone + 2 H2O in the lysosome. Peroxidase (EC 1.11.1.7), encoded by MPO. PMID 9164836.
- dopamine + H2O2 -> dopamine-O-quinone + 2 H2O in the peroxisome. Peroxidase (EC 1.11.1.7), no gene assigned. PMID 9164836.
- dopamine-O-quinone + GSH <-> 5-S-glutathionyl-dopamine in the peroxisome. Glutathione Transferase (EC 2.5.1.18), encoded by GSTK1. PMID 10903891, 9164836.
- hordenine + O2 -> H2O + N,N-dimethyldopaminequinone in the Golgi apparatus. Tyrosinase (EC 1.14.18.1), encoded by TYR. PMID 10620346.
- hordenine + O2 -> H2O + N,N-dimethyldopaminequinone in the lysosome. Tyrosinase (EC 1.14.18.1), encoded by TYR. PMID 10620346.
- noradrenaline -> 5 H+ + noradrenochrome in the endoplasmic reticulum. Methionine Synthase (EC 2.1.1.13), no gene assigned.
- H+ + phenylalanine -> CO2 + phenethylamine in the cytosol. L-phenylalanine carboxy-lyase (phenylethylamine-forming) (EC 4.1.1.28), encoded by DDC.
- H2O + O2 + phenethylamine -> H+ + H2O2 + NH3 + phenylacetaldehyde in the cytosol. Phenethylamine:oxygen oxidoreductase (deaminating) (EC 1.4.3.4, 1.4.3.21), encoded by AOC1 or MAOB or AOC3 or AOC2 or MAOA.
- H2O + NAD+ + phenylacetaldehyde -> 2 H+ + NADH + phenylacetate in the cytosol. Phenylacetaldehyde:NAD+ oxidoreductase (EC 1.2.1.5, 1.2.1.39), encoded by ALDH3B1 or ALDH3A1 or ALDH3B2. PMID 15230339.
- 2 H+ + NADPH + phenylacetate <-> H2O + NADP+ + phenylacetaldehyde in the cytosol. Aldehyde:NADP+ oxidoreductase (EC 1.2.1.5), encoded by ALDH3B1 or ALDH3A1 or ALDH3B2. PMID 17379813, 18621017.
- H+ + NADPH + O2 + phenethylamine -> H2O + NADP+ + tyramine in the cytosol. Formation of Tyraminium, no gene assigned. PMID 23683503.
- PAPS + tyramine -> H+ + PAP + tyramine-O-sulfate in the cytosol. aryl sulfotransferase (PAPS) (EC 2.8.2.1), encoded by SULT1A1 or SULT1A2 or SULT1A4 or SULT1A3.
- H+ + NADPH + O2 + tyramine -> dopamine + H2O + NADP+ in the cytosol. Formation of Dopamine, no gene assigned. PMID 23683503.
- dopamine + PAPS -> dopamine-3-O-sulfate + H+ + PAP in the cytosol. aryl sulfotransferase (dopamine) (EC 2.8.2.1), encoded by SULT1A1 or SULT1A2 or SULT1A4 or SULT1A3.
- dopamine + PAPS -> H+ + PAP + Dopamine 4-O-Sulphate in the cytosol. Dopamine 4-O-Sulfotransferase (EC 2.8.2.1), encoded by SULT1A1 or SULT1A3. PMID 23683503.
- dopamine + UDP-glucuronate -> H+ + UDP + Dopamine-4-O-Glucuronide in the cytosol. Dopamine 4-O-Glucuronidation (EC 2.4.1.17), no gene assigned. PMID 19116261.
- dopamine + UDP-glucuronate -> H+ + UDP + Dopamine-3-O-Glucuronide in the cytosol. Dopamine 3-O-Glucuronidation (EC 2.4.1.17), no gene assigned. PMID 23683503.
- 2 dopamine + O2 -> 2 dopamine-O-quinone + 2 H2O in the cytosol. Tyrosinase: Dopamine Oxidation (EC 1.14.18.1), encoded by TYR. PMID 10563835.
- dopamine-O-quinone + H2O2 -> H2O + 6-Hydroxydopamine-Quinone in the cytosol. Dopamine-O-Quinone Oxidase, no gene assigned. PMID 10563835.
- cysteine + dopamine-O-quinone -> 5-S-Cysteinyldopamine in the cytosol. Dopamine-O-Quinone Cysteine Addition, no gene assigned. PMID 14985818, 9952424.
- homogentisate + NADPH + O2 -> CO2 + gentisate aldehyde + H2O + NADP+ in the cytosol. homogentisate hydroxylation (EC 4.1.1.-), no gene assigned.
- gentisate aldehyde + H2O + NAD+ -> 2,5-dihydroxybenzoate + 2 H+ + NADH in the cytosol. Gentisate aldehyde:NAD+ oxidoreductase (EC 1.2.1.29), encoded by AOX1. PMID 11569919, 16143537.
- gentisate aldehyde + H2O + O2 -> 2,5-dihydroxybenzoate + H+ + H2O2 in the cytosol. aldehyde oxidase (gentisate aldehyde) (EC 1.2.3.1), encoded by AOX1. PMID 11569919, 16143537.
- H+ + NADPH + O2 -> H2O2 + NADP+ in the cytosol. NADPH:oxygen oxidoreductase (EC 1.11.1.-, 1.6.3.1), encoded by DUOX1 or DUOX2.
- noradrenaline + PAPS -> H+ + norepinephrine sulfate + PAP in the cytosol. sulfotransferase (noradrenaline) (EC 2.8.2.1), encoded by SULT1A3.
- H2O + methylamine + O2 -> formaldehyde + H+ + H2O2 + NH3 in the cytosol. methylamine:oxygen oxidoreductase (deaminating) (copper-containing) (EC 1.4.3.21, 1.4.3.22), encoded by AOC1 or AOC3 or AOC2. PMID 11136547, 14715500, 9131641.
- formaldehyde + GSH <-> hydroxymethylglutathione in the cytosol. S-(hydroxymethyl)glutathione formaldehyde-lyase (glutathione-forming) (EC 4.4.1.22), no gene assigned.
- formaldehyde + GSH + NAD+ <-> formylglutathione + H+ + NADH in the cytosol. alcohol dehydrogenase (formaldehyde) (EC 1.1.1.1), encoded by ADHFE1 or ADH6 or ADH1A or ADH7 or ADH5 or ADH1C.
- PAPS + triiodothyronine -> 3,5,3-triiodothyronine-4-sulfate + H+ + PAP in the cytosol. aryl sulfotransferase (PAPS) (EC 2.8.2.1), encoded by SULT1A1 or SULT1A2 or SULT1A4 or SULT1A3.
- O2 + tetrahydrobiopterin + tyrosine -> 4alpha-hydroxytetrahydrobiopterin + L-dopa in the cytosol. L-tyrosine,tetrahydrobiopterin:oxygen oxidoreductase(3-hydroxylating) (EC 1.14.16.2), encoded by TH.
- 2 L-dopa + O2 -> 2 H2O + 2 L-dopaquinone in the cytosol. 3,4-dihydroxy-L-phenylalanine:oxygen oxidoreductase (EC 1.14.18.1), encoded by TYR.
- O2 + 2 tyrosine -> 2 L-dopa in the cytosol. 1,2-benzenediol:oxygen oxidoreductase (EC 1.14.18.1), encoded by TYR.
- 2 4-coumarate + O2 -> 2 caffeate in the cytosol. tyrosinase (4-coumarate) (EC 1.14.18.1), no gene assigned.
- acetyl-CoA + tyrosine -> CoA + H+ + N-Acetyl-Tyrosine in the mitochondria. Acetylation of Tyrosine (EC 2.3.1.1), no gene assigned. PMID 7705801, 2507878, 11005799.
- fumarylacetoacetate + H+ + NADH -> NAD+ + Succinyl-Acetoacetate in the cytosol. Alternative Route for Formation of Succinylacetone, from Fumarylacetoacetate, no gene assigned. PMID 270706, 8790725, 12052898, 16448836, 7246125, 8776026.
- H+ + Succinyl-Acetoacetate -> CO2 + Succinylacetone in the cytosol. Alternative Route for Formation of Succinylacetone, from Succinyl-Acetoacetate, no gene assigned. PMID 270706, 8790725, 12052898, 16448836, 7246125, 8776026.
- 4-maleylacetoacetate + H+ + NADH -> NAD+ + Succinyl-Acetoacetate in the cytosol. Alternative Route for Formation of Succinylacetone, from Maleylacetoacetate, no gene assigned. PMID 270706, 8790725, 12052898, 16448836, 7246125, 8776026.
- 3-O-methyldopa + AKG <-> glutamate + vanilpyruvic acid in the cytosol. Formation of vanilpyruvic acid from Vanilalanine (EC 2.6.1.2), encoded by GPT2 or GPT.
- H+ + NADH + vanilpyruvic acid <-> NAD+ + Vanil-Lactate in the cytosol. Formation of Vanil-Lactate, no gene assigned.
- 3-O-methyldopa + acetyl-CoA -> CoA + H+ + N-Acetylvanilalanine in the mitochondria. Acetylation of 3-Methoxy-Tyrosine, no gene assigned.
- 3,4-dihydroxyphenylacetaldehyde + H+ + NADPH -> NADP+ + 3,4-Dihydroxyphenylethanol in the cytosol. 3, 4-Dihydroxyphenylethanol:NADP+ Reductase (EC 1.1.1.2), encoded by AKR1A1. PMID 10797558.
- 5-S-glutathionyl-L-dopa + H2O <-> glutamate + 5-S-Cysteinylglycine Dopa in the extracellular. Gamma-Glutamyltransferase (EC 2.3.2.2), encoded by GGT5. PMID 9195564.
- H2O + 5-S-Cysteinylglycine Dopa -> 5-S-cysteinyldopa + glycine in the extracellular. Cysteinylglycine Dipeptidase, no gene assigned. PMID 9195564.
- H+ + L-dopachrome + NADH <-> 2-carboxy-2,3-dihydro-5,6-dihydroxyindole + NAD+ in the cytosol. L-dopachrome reduction, no gene assigned. PMID 11744399.
- 2 2-carboxy-2,3-dihydro-5,6-dihydroxyindole + O2 -> 2 H2O + 2 L-dopachrome in the cytosol. tyrosinase (2-carboxy-2,3-dihydro-5,6-dihydroxyindole) (EC 1.14.18.1), encoded by TYR.
- H+ + L-dopachrome -> CO2 + 5,6-dihydroxyindole in the cytosol. L-Dopachrome Decarboxylation, no gene assigned. PMID 23683503.
- 2 5,6-dihydroxyindole + O2 -> 2 H2O + 2 indole-5,6-quinone in the cytosol. Tyrosinase: 5, 6-Dihydroxyindole Oxygen Oxidoreductase (EC 1.14.18.1), encoded by TYR. PMID 24548101.
- 5,6-dihydroxyindole-2-carboxylate + O2 + indole-5,6-quinone -> H2O + eumelanin in the cytosol. 5,6-dihydroxyindole-2-carboxylate to eumelanin conversion, no gene assigned.
- H2O + NAD+ + phenylacetaldehyde -> 2 H+ + NADH + phenylacetate in the mitochondria. Phenylacetaldehyde:NAD+ oxidoreductase (EC 1.2.1.5, 1.2.1.39), encoded by ALDH3B1 or ALDH3A1 or ALDH3B2. PMID 15230339.
- 2 H+ + NADPH + phenylacetate <-> H2O + NADP+ + phenylacetaldehyde in the mitochondria. Aldehyde:NADP+ oxidoreductase (EC 1.2.1.5), encoded by ALDH3B1 or ALDH3A1 or ALDH3B2. PMID 17379813, 18621017.
- iodine + tyrosine -> 3-iodo-L-tyrosine + H+ + iodide in the cytosol. thyroid peroxidase (iodine) (EC 1.11.1.8), encoded by TPO.
- 3-iodo-L-tyrosine + iodine -> 3,5-diiodo-L-tyrosine + H+ + iodide in the cytosol. thyroid peroxidase (3-iodo-L-tyrosine) (EC 1.11.1.8), encoded by TPO.
- 2 H+ + H2O2 + 2 iodide -> 2 H2O + iodine in the cytosol. iodide:hydrogen-peroxide oxidoreductase (EC 1.11.1.8), encoded by TPO.
- leukoaminochrome + O2 -> H2O2 + 2,3-Dihydro-1H-Indole-5,6-Dione in the cytosol. Leukoaminochrome Autoxidation, no gene assigned. PMID 22966478.
- H+ + 2,3-Dihydro-1H-Indole-5,6-Dione + NADPH -> leukoaminochrome + NADP+ in the cytosol. Dt-Diaphorase: NADP Quinone Oxireductase (EC 1.6.5.2), encoded by NQO1. PMID 22966478.
- H+ + 2,3-Dihydro-1H-Indole-5,6-Dione + NADH -> leukoaminochrome + NAD+ in the cytosol. Dt-Diaphorase: NAD Quinone Oxireductase (EC 1.6.5.2), encoded by NQO1. PMID 22966478.
- 2,3-Dihydro-1H-Indole-5,6-Dione -> 5,6-dihydroxyindole in the cytosol. aminochrome tautomerisation to 5,6-dihydroxyindole, no gene assigned. PMID 17395592. Non-enzymatic rearrangement of aminochrome (dopaminochrome) to 5,6-dihydroxyindole (PMID:17395592); RHEA:70199 is catalysed only by an insect enzyme (Drosophila yellow-h).
- GSH + 2,3-Dihydro-1H-Indole-5,6-Dione <-> 5-S-glutathionyl-aminochrome reduced in the cytosol. 2, 3-Dihydro-1H-Indole-5, 6-Dione Glutathione Conjugation (EC 2.5.1.18), encoded by GSTM2. PMID 24548101.

Genes: TYRP1, STS, UGT1A1, UGT2B10, UGT2B28, UGT2B4, UGT1A6, UGT2B7, UGT2B15, UGT2B17, UGT2B11, UGT1A5, UGT1A9, UGT1A10, UGT1A3, UGT1A7, UGT1A4, GSTK1, MPO, TYR, DDC, AOC1, MAOB, AOC3, AOC2, MAOA, ALDH3B1, ALDH3A1, ALDH3B2, AOX1, TPO, SULT1A1, SULT1A2, SULT1A4, SULT1A3, DUOX1, DUOX2, ADHFE1, ADH6, ADH1A, ADH7, ADH5, ADH1C, TH, GPT2, GPT, AKR1A1, GGT5, NQO1, GSTM2